AGORA 1.03 Capnocytophaga sputigena ATCC 33612: Lipopolysaccharide biosynthesis
Organism: Capnocytophaga sputigena ATCC 33612
30 reactions and 13 genes.

- D-Arabinose 5-phosphate + H2O + Phosphoenolpyruvate <=> 3-Deoxy-D-manno-octulosonate 8-phosphate + phosphate in the cytosol. 3-deoxy-D-manno-octulosonic-acid 8-phosphate synthease, reversible, encoded by g.2243.peg.2231.
- H2O + 3-Deoxy-D-manno-octulosonate 8-phosphate => 3-Deoxy-D-manno-2-octulosonate + phosphate in the cytosol. 3-deoxy-manno-octulosonate-8-phosphatase (EC 3.1.3.45), encoded by g.2243.peg.1262.
- CTP + 3-Deoxy-D-manno-2-octulosonate => CMP-3-deoxy-D-manno-octulosonate + Diphosphate in the cytosol. 3-deoxy-manno-octulosonate cytidylyltransferase (EC 2.7.7.38), encoded by g.2243.peg.809 or (g.2243.peg.331 or g.2243.peg.1239).
- CMP-3-deoxy-D-manno-octulosonate + KDO-lipid IV(A) <=> CMP + H+ + KDO(2)-lipid IV(A) in the cytosol. 3-deoxy-D-manno-octulosonic acid transferase, encoded by g.2243.peg.847.
- Dodecanoyl-ACP (n-C12:0ACP) + KDO(2)-lipid IV(A) => acyl carrier protein + KDO(2)-lipid IV(A) with laurate in the cytosol. Endotoxin Synthesis (lauroyl transferase) (EC 2.3.1.241), encoded by g.2243.peg.274.
- KDO(2)-lipid IV(A) with laurate + Myristoyl-ACP (n-C14:0ACP) => acyl carrier protein + KDO(2)-lipid (A) in the cytosol. Endotoxin Synthesis (myristoyl transferase) (EC 2.3.1.243), encoded by unknown gene.
- ADP-L-glycero-D-manno-heptose + KDO(2)-lipid (A) => ADP + H+ + heptosyl-kdo2-lipidA in the cytosol. heptosyltransferase I (LPS core synthesis) (EC 2.4), encoded by unknown gene.
- ADP-L-glycero-D-manno-heptose + heptosyl-kdo2-lipidA => ADP + H+ + heptosyl-heptosyl-kdo2-lipidA in the cytosol. heptosyltransferase II (LPS core synthesis) (EC 2), encoded by unknown gene.
- ATP + heptosyl-heptosyl-kdo2-lipidA => ADP + H+ + phospho-heptosyl-heptosyl-kdo2-lipidA in the cytosol. LPS heptose kinase I (LPS core synthesis), encoded by unknown gene.
- ADP-L-glycero-D-manno-heptose + phospho-heptosyl-heptosyl-kdo2-lipidA => ADP + H+ + heptosyl-phospho-heptosyl-heptosyl-kdo2-lipidA in the cytosol. heptosyltransferase III (LPS core synthesis), encoded by unknown gene.
- ATP + heptosyl-phospho-heptosyl-heptosyl-kdo2-lipidA => ADP + H+ + phospho-heptosyl-phospho-heptosyl-heptosyl-kdo2-lipidA in the cytosol. LPS heptose kinase II (LPS core synthesis), encoded by unknown gene.
- CMP-3-deoxy-D-manno-octulosonate + phospho-heptosyl-phospho-heptosyl-heptosyl-kdo2-lipidA => CMP + H+ + kdo-phospho-heptosyl-phospho-heptosyl-heptosyl-kdo2-lipidA in the cytosol. 3-deoxy-D-manno-octulosonic acid transferase III (LPS core biosynthesis), encoded by unknown gene.
- dTDP-L-rhamnose + kdo-phospho-heptosyl-phospho-heptosyl-heptosyl-kdo2-lipidA => dTDP + H+ + inner core oligosaccharide lipid A (E coli) in the cytosol. rhamnosyltransferase I (LPS core biosynthesis), encoded by unknown gene.
- inner core oligosaccharide lipid A (E coli) + UDPglucose => glucosyl-inner core oligosaccharide lipid A + H+ + UDP in the cytosol. glucosyltransferase I (LPS core synthesis), encoded by unknown gene.
- glucosyl-inner core oligosaccharide lipid A + UDPglucose => galactosyl-glucosyl-inner core oligosaccharide lipid A + H+ + UDP in the cytosol. galactosyltransferase I (LPS core synthesis), encoded by unknown gene.
- galactosyl-glucosyl-inner core oligosaccharide lipid A + UDPglucose => glucosyl-galactosyl-glucosyl-inner core oligosaccharide lipid A + H+ + UDP in the cytosol. glucosyltransferase II (LPS core synthesis), encoded by unknown gene.
- glucosyl-galactosyl-glucosyl-inner core oligosaccharide lipid A + UDPglucose => glucosyl-glucosyl-galactosyl-glucosyl-inner core oligosaccharide lipid A + H+ + UDP in the cytosol. glucosyltransferase III (LPS core synthesis), encoded by unknown gene.
- ADP-L-glycero-D-manno-heptose + glucosyl-glucosyl-galactosyl-glucosyl-inner core oligosaccharide lipid A => ADP + core oligosaccharide lipid A + H+ in the cytosol. heptosyltransferase IV (LPS core synthesis) (EC 2.4.1.56), encoded by unknown gene.
- CMP-3-deoxy-D-manno-octulosonate + 2,3,23-Tetrakis(beta-hydroxymyristoyl)-D-glucosaminyl-1,6-beta-D-glucosamine 1,4-bisphosphate => CMP + H+ + KDO-lipid IV(A) in the cytosol. 3-deoxy-D-manno-octulosonic acid transferase (EC 2.4.99.12), encoded by g.2243.peg.847.
- Sedoheptulose 7-phosphate <=> D-Glycero-D-manno-heptose 7-phosphate in the cytosol. sedoheptulose 7-phosphate isomerase (reversible), encoded by unknown gene.
- ATP + D-Glycero-D-manno-heptose 7-phosphate => ADP + D-Glycero-D-manno-heptose 1,7-bisphosphate + H+ in the cytosol. D-glycero-D-manno-heptose 7-phosphate kinase, encoded by unknown gene.
- D-Glycero-D-manno-heptose 1,7-bisphosphate + H2O => D-Glycero-D-manno-heptose 1-phosphate + phosphate in the cytosol. D-glycero-D-manno-heptose 1,7-bisphosphate phosphatase, encoded by unknown gene.
- ATP + D-Glycero-D-manno-heptose 1-phosphate + H+ => ADP-D-glycero-D-manno-heptose + Diphosphate in the cytosol. D-glycero-D-manno-hepose 1-phosphate adenyltransferase (EC 2.7.7.70), encoded by unknown gene.
- ADP-D-glycero-D-manno-heptose => ADP-L-glycero-D-manno-heptose in the cytosol. ADP-D-glycero-D-manno-heptose epimerase (EC 5.1.3.20), encoded by unknown gene.
- dTDP-4-dehydro-6-deoxy-L-mannose(2-) + H+ + NADPH <=> dTDP-L-rhamnose + NADP+ in the cytosol. dTDP-4-dehydrorhamnose reductase, reversible, encoded by g.2243.peg.2507 or g.2243.peg.2507.
- H2O + UDP-3-O-(3-hydroxytetradecanoyl)-N-acetylglucosamine => acetate + UDP-3-O-(3-hydroxytetradecanoyl)-D-glucosamine in the cytosol. UDP-3-O-acetylglucosamine deacetylase (EC 3.5.1.108), encoded by unknown gene.
- (R)-3-Hydroxytetradecanoyl-[acyl-carrier protein] + UDP-3-O-(3-hydroxytetradecanoyl)-D-glucosamine => acyl carrier protein + H+ + UDP-2,3-bis(3-hydroxytetradecanoyl)glucosamine in the cytosol. UDP-3-O-(3-hydroxymyristoyl)glucosamine acyltransferase (EC 2.3.1.191), encoded by g.2243.peg.1296 or g.2243.peg.1758.
- 2,3-Bis(3-hydroxytetradecanoyl)-beta-D-glucosaminyl 1-phosphate + UDP-2,3-bis(3-hydroxytetradecanoyl)glucosamine => H+ + Lipid A Disaccharide + UDP in the cytosol. Lipid A disaccaride synthase (EC 2.4.1.182), encoded by g.2243.peg.2429.
- ATP + Lipid A Disaccharide => ADP + H+ + 2,3,23-Tetrakis(beta-hydroxymyristoyl)-D-glucosaminyl-1,6-beta-D-glucosamine 1,4-bisphosphate in the cytosol. Tetraacyldisaccharide 4kinase (EC 2.7.1.130), encoded by g.2243.peg.2228.
- H2O + UDP-2,3-bis(3-hydroxytetradecanoyl)glucosamine => 2 H+ + 2,3-Bis(3-hydroxytetradecanoyl)-beta-D-glucosaminyl 1-phosphate + UMP in the cytosol. UDP-sugar hydrolase (EC 3.6.1.54), encoded by g.2243.peg.169.